One subsystem of iVcor (maureencarey/paradigm), a genome-scale metabolic model of an organism or community that the file does not name: 7 reactions.
The model file names no subsystems; reactions are grouped by the subsystem or pathway that their identifiers have in BiGG, VMH, KEGG or MetaCyc, so a group may be only a fragment of its pathway.

1. Metabolism (Formation/Degradation) of ValLeuPhe
   2 H2O + Valyl-Leucyl-Phenylalanine => L-Leucine + L-Phenylalanine + L-Valine  (cytoplasm)

2. Metabolism (Formation/Degradation) of HisLysVal
   2 H2O + Histidyl-Lysyl-Valine => L-Histidine + L-Lysine + L-Valine  (cytoplasm)

3. Metabolism (Formation/Degradation) of LeuLeuTrp
   2 H2O + Leucyl-Leucyl-Tryptophan => 2 L-Leucine + L-Tryptophan  (cytoplasm)

4. Metabolism (Formation/Degradation) of LysLysLys
   2 H2O + Lysyl-Lysyl-Lysine => 3 L-Lysine  (cytoplasm)

5. Metabolism (Formation/Degradation) of IleArgIle
   2 H2O + Isoleucyl-Arginyl-Isoleucine => L-Arginine + 2 L-Isoleucine  (cytoplasm)

6. Metabolism (Formation/Degradation) of LystyrIle
   2 H2O + Lysyl-Tyrosyl-Isoleucine => L-Isoleucine + L-Lysine + L-Tyrosine  (cytoplasm)

7. Metabolism (Formation/Degradation) of HisLysIle
   2 H2O + Histidyl-Lysyl-Isoleucine => L-Histidine + L-Isoleucine + L-Lysine  (cytoplasm)

Subsystem: Peptide metabolism